Bile acid metabolism in Salmonella enterica subsp enterica serovar Typhimurium str STm9
Subsystem of AGORA2 Salmonella enterica subsp enterica serovar Typhimurium str STm9, a genome-scale metabolic model of Salmonella enterica subsp enterica serovar Typhimurium str STm9, version 2.01. It holds 3 reactions and 2 genes.

1. Glycodeoxycholate hydrolysis by bile salt hydrolase (EC 3.5.1.24), periplasmatic (GDCABSHepp)
   Glycodeoxycholic Acid + H2O -> deoxycholic acid + Glycine + H+  (periplasm)

2. rxn03289 (HC01459OR)
   3alpha,7alpha,12alpha,24-Tetrahydroxy-5beta-cholestanoyl-CoA + NAD+ <-> 3alpha,7alpha,12alpha-trihydroxy-24-oxo-5beta-cholestan-26-oyl-CoA(4-) + H+ + NADH  (cytosol)
   Genes: B577_RS42925 or B577_RS37900

3. Taurodeoxycholate hydrolysis by bile salt hydrolase (EC 3.5.1.24), periplasmatic (TDCABSHepp)
   H2O + Taurodeoxycholic acid -> deoxycholic acid + Taurine  (periplasm)